C_acetobutylicum (DriesClose/Validation-PaRMMoSaHN): factor 430 biosynthesis
Organism: an organism or community that the file does not name
3 reactions and 1 gene.

1. S-Adenosyl-L-methionine:uroporphyrin-III C-methyltransferase (rxn02287_c0), EC 2.1.1.107
   2 S-Adenosyl-L-methionine + UroporphyrinogenIII <=> H+ + 2 S-Adenosyl-homocysteine + Precorrin 2  (cytosol)
   Genes: BCPNCO_00545

2. S-adenosyl-L-methionine:uroporphyrinogen-III C-methyltransferase (rxn05005_c0), EC 2.1.1.107
   S-Adenosyl-L-methionine + UroporphyrinogenIII <=> H+ + S-Adenosyl-homocysteine + Precorrin 1  (cytosol)
   Genes: BCPNCO_00545

3. S-adenosyl-L-methionine:precorrin-1 C-methyltransferase (rxn05006_c0), EC 2.1.1.107
   S-Adenosyl-L-methionine + Precorrin 1 <=> S-Adenosyl-homocysteine + Precorrin 2  (cytosol)
   Genes: BCPNCO_00545